EMBL GEMs Bacillus testis SIT10: Alanine and Aspartate Metabolism
Organism: Bacillus testis SIT10
6 reactions and 8 genes.
The model file names no subsystems; reactions are grouped by the subsystem or pathway that their identifiers have in BiGG, VMH, KEGG or MetaCyc, so a group may be only a fragment of its pathway.

reaction | equation | compartment | EC | gene rule | PMID
Alanine racemase | L-Alanine <-> D-Alanine | cytosol | 5.1.1.1 | WP_050613774.1 | -
L-alanine transaminase | 2-Oxoglutarate + L-Alanine <-> L-Glutamate + Pyruvate | cytosol | 2.6.1.2 | WP_050615245.1 or WP_050616214.1 | -
Aspartate transaminase | 2-Oxoglutarate + L-Aspartate <-> L-Glutamate + Oxaloacetate | cytosol | 2.6.1.1 | WP_050615245.1 or WP_050615394.1 | -
L-asparaginase | L-Asparagine + H2O -> L-Aspartate + Ammonium | cytosol | 3.5.1.38 | WP_050615452.1 | -
Asparagine synthase (glutamine-hydrolysing) | L-Aspartate + ATP + L-Glutamine + H2O -> AMP + L-Asparagine + L-Glutamate + H+ + Diphosphate | cytosol | 6.3.5.4 | WP_050614284.1 or WP_050616342.1 | -
L-aspartate oxidase | L-Aspartate + H2O + O2 -> Hydrogen peroxide + Ammonium + Oxaloacetate | cytosol | 1.4.3.2 | WP_050615903.1 | -

Genes: WP_050613774.1, WP_050615245.1, WP_050616214.1, WP_050615452.1, WP_050614284.1, WP_050616342.1, WP_050615903.1, WP_050615394.1